Transport in an organism or community that the file does not name
Subsystem of NT5072 (franciscozorrilla/melanie_screen_GEMs), a genome-scale metabolic model of an organism or community that the file does not name. It holds 160 reactions and 130 genes.
The model file names no subsystems; reactions are grouped by the subsystem or pathway that their identifiers have in BiGG, VMH, KEGG or MetaCyc, so a group may be only a fragment of its pathway.

1. 2  hydroxymethyl phenol transport inout via proton symport
   H+ [extracellular space] + 2 Hydroxymethyl phenol [extracellular space] ⇌ H+ [cytosol] + 2 Hydroxymethyl phenol [cytosol]

2. 2 Phosphoglycolate transport inout via proton symport
   H+ [extracellular space] + 2-Phosphoglycolate [extracellular space] ⇌ 2-Phosphoglycolate [cytosol] + H+ [cytosol]

3. 4-hydroxy-L-threonine transport
   4-Hydroxy-L-threonine [extracellular space] ⇌ 4-Hydroxy-L-threonine [periplasm]

4. 5 Methylthio D ribose transport inout via proton symport
   5-Methylthio-D-ribose [extracellular space] + H+ [extracellular space] ⇌ 5-Methylthio-D-ribose [cytosol] + H+ [cytosol]

5. L arabinitol transport via passive diffusion
   L Arabinitol [extracellular space] ⇌ L Arabinitol [cytosol]

6. N-Acetyl-D-glucosamine transport via PEP:Pyr PTS
   Phosphoenolpyruvate [cytosol] + N-Acetyl-D-glucosamine [extracellular space] → N-Acetyl-D-glucosamine 6-phosphate [cytosol] + Pyruvate [cytosol]
   Genes: NZ_JVGP01000029_1_26 and NZ_JVGP01000029_1_27

7. L-alanine transport via ABC system
   ATP [cytosol] + H2O [cytosol] + L-Alanine [extracellular space] → ADP [cytosol] + L-Alanine [cytosol] + H+ [cytosol] + Phosphate [cytosol]
   Genes: (NZ_JVGP01000033_1_145 and NZ_JVGP01000033_1_146 and NZ_JVGP01000033_1_147) or (NZ_JVGP01000033_1_144 and NZ_JVGP01000033_1_145 and NZ_JVGP01000033_1_146 and NZ_JVGP01000033_1_147)

8. AMP transport inout via proton symport
   AMP [extracellular space] + H+ [extracellular space] ⇌ AMP [cytosol] + H+ [cytosol]

9. L-arabinose transport via ABC system, EC 3.6.3.17
   ATP [cytosol] + H2O [cytosol] + L-Arabinose [extracellular space] → ADP [cytosol] + L-Arabinose [cytosol] + H+ [cytosol] + Phosphate [cytosol]
   Genes: NZ_JVGP01000012_1_68 and NZ_JVGP01000016_1_20

10. L-arabinose transport via proton symport
   L-Arabinose [extracellular space] + H+ [extracellular space] ⇌ L-Arabinose [cytosol] + H+ [cytosol]
   Genes: NZ_JVGP01000029_1_49

11. ARB Dabc
   ATP [cytosol] + H2O [cytosol] + D Arabinose [extracellular space] → ADP [cytosol] + H+ [cytosol] + Phosphate [cytosol] + D Arabinose [cytosol]

12. Arbutin transport via PEPPyr PTS
   Phosphoenolpyruvate [cytosol] + Arbutin [extracellular space] → Arbutin 6-phosphate [cytosol] + Pyruvate [cytosol]
   Genes: NZ_JVGP01000029_1_26 and NZ_JVGP01000029_1_27

13. L-aspartate transport via ABC system, EC 3.6.3.21
   ATP [cytosol] + H2O [cytosol] + L-Aspartate [extracellular space] → ADP [cytosol] + L-Aspartate [cytosol] + H+ [cytosol] + Phosphate [cytosol]
   Genes: NZ_JVGP01000029_1_77

14. Butanesulfonate transport via ABC system
   ATP [cytosol] + H2O [cytosol] + Butanesulfonate [extracellular space] → ADP [cytosol] + H+ [cytosol] + Phosphate [cytosol] + Butanesulfonate [cytosol]
   Genes: NZ_JVGP01000019_1_70

15. Calcium efflux  via ABC system, EC 3.6.3, 3.6.3.8
   ATP [cytosol] + Calcium [cytosol] + H2O [cytosol] → ADP [cytosol] + H+ [cytosol] + Phosphate [cytosol] + Calcium [extracellular space]
   Genes: NZ_JVGP01000013_1_264

16. Cadmium transport out via ABC system, EC 3.6.3.46
   ATP [cytosol] + Cadmium [cytosol] + H2O [cytosol] → ADP [cytosol] + H+ [cytosol] + Phosphate [cytosol] + Cadmium [extracellular space]
   Genes: NZ_JVGP01000014_1_41

17. Oligo-cellulose transport via ABC system
   ATP [cytosol] + H2O [cytosol] + Cellulose (n=4 repeating units) [extracellular space] → ADP [cytosol] + H+ [cytosol] + Phosphate [cytosol] + Cellulose (n=4 repeating units) [cytosol]

18. Cellobiose transport via ATP transporter
   ATP [cytosol] + H2O [cytosol] + Cellobiose [extracellular space] → ADP [cytosol] + H+ [cytosol] + Phosphate [cytosol] + Cellobiose [cytosol]

19. Cellobiose transport via PEP:Pyr PTS
   Phosphoenolpyruvate [periplasm] + Cellobiose [extracellular space] → Pyruvate [periplasm] + 6pgg c [cytosol]
   Genes: NZ_JVGP01000028_1_11

20. Cellobiose transport via PEP:Pyr PTS
   Phosphoenolpyruvate [cytosol] + Cellobiose [extracellular space] → Pyruvate [periplasm] + 6pgg c [cytosol]
   Genes: NZ_JVGP01000028_1_11 or (NZ_JVGP01000012_1_27 and NZ_JVGP01000028_1_12)

21. Choline transport via ABC system
   ATP [cytosol] + H2O [cytosol] + Choline [extracellular space] → ADP [cytosol] + Choline [cytosol] + H+ [cytosol] + Phosphate [cytosol]
   Genes: NZ_JVGP01000016_1_28 or NZ_JVGP01000030_1_9 or (NZ_JVGP01000030_1_10 and NZ_JVGP01000030_1_9)

22. Choline sulfate transport in via ABC system
   ATP [cytosol] + H2O [cytosol] + Choline sulfate [extracellular space] → ADP [cytosol] + H+ [cytosol] + Phosphate [cytosol] + Choline sulfate [cytosol]
   Genes: NZ_JVGP01000030_1_9

23. Citrulline reversible transport via proton symport
   H+ [extracellular space] + L-Citrulline [extracellular space] ⇌ L-Citrulline [cytosol] + H+ [cytosol]

24. Chloride transport via proton antiport (2:1) (periplasm)
   H+ [cytosol] + 2 Chloride [extracellular space] ⇌ 2 Chloride [cytosol] + H+ [extracellular space]

25. CMP transport inout via proton symport
   CMP [extracellular space] + H+ [extracellular space] ⇌ CMP [cytosol] + H+ [cytosol]

26. COAt
   CoA [extracellular space] ⇌ CoA [cytosol]

27. L-carnitine transport via ABC system
   ATP [cytosol] + H2O [cytosol] + L-Carnitine [extracellular space] → ADP [cytosol] + L-Carnitine [cytosol] + H+ [cytosol] + Phosphate [cytosol]
   Genes: NZ_JVGP01000030_1_9 or (NZ_JVGP01000030_1_10 and NZ_JVGP01000030_1_9)

28. Chromate transport out via proton antiport
   H+ [extracellular space] + Chromate [cytosol] → H+ [cytosol] + Chromate [extracellular space]

29. Cytosine transport in via proton symport
   Cytosine [extracellular space] + H+ [extracellular space] → Cytosine [cytosol] + H+ [cytosol]

30. Cytidine transport in via proton symport
   Cytidine [extracellular space] + H+ [extracellular space] → Cytidine [cytosol] + H+ [cytosol]

31. Diacetyl transport out via proton antiport
   H+ [extracellular space] + Diacetyl [cytosol] → H+ [cytosol] + Diacetyl [extracellular space]

32. D-alanine transport via proton symport
   D-Alanine [extracellular space] + H+ [extracellular space] ⇌ D-Alanine [cytosol] + H+ [cytosol]
   Genes: NZ_JVGP01000036_1_46

33. Dodecanoate transport via proton symport
   Dodecanoate (n-C12:0) [periplasm] + H+ [periplasm] → Dodecanoate (n-C12:0) [cytosol] + H+ [cytosol]

34. Dextrin transport in via proton symport
   H+ [extracellular space] + Dextrin [extracellular space] → H+ [cytosol] + Dextrin [cytosol]

35. Dipeptide transport via ABC system  cgly
   ATP [cytosol] + H2O [cytosol] + Cys-Gly [extracellular space] → ADP [cytosol] + Cys-Gly [cytosol] + H+ [cytosol] + Phosphate [cytosol]
   Genes: NZ_JVGP01000025_1_2 and NZ_JVGP01000025_1_3 and NZ_JVGP01000025_1_4 and NZ_JVGP01000025_1_5

36. D-serine transport via proton symport
   H+ [extracellular space] + D-Serine [extracellular space] ⇌ H+ [cytosol] + D-Serine [cytosol]
   Genes: NZ_JVGP01000036_1_46

37. Ethanol transport out via proton antiport
   Ethanol [cytosol] + H+ [extracellular space] → H+ [cytosol] + Ethanol [extracellular space]

38. Iron (II) transport via ABC system
   ATP [cytosol] + H2O [cytosol] + Fe2+ [extracellular space] → ADP [cytosol] + Fe2+ [cytosol] + H+ [cytosol] + Phosphate [cytosol]
   Genes: NZ_JVGP01000013_1_236 or NZ_JVGP01000037_1_261 or (NZ_JVGP01000013_1_235 and NZ_JVGP01000013_1_236)

39. Iron (III) transport via ABC system, EC 3.6.3.30
   ATP [cytosol] + H2O [cytosol] + Fe3+ [extracellular space] → ADP [cytosol] + Fe3+ [cytosol] + H+ [cytosol] + Phosphate [cytosol]
   Genes: NZ_JVGP01000016_1_75 or NZ_JVGP01000033_1_120 or NZ_JVGP01000037_1_255 or NZ_JVGP01000037_1_261 or NZ_JVGP01000037_1_89

40. Ferric iron uptake, plasma membrane
   Fe3+ [extracellular space] → Fe3+ [cytosol]
   Genes: NZ_JVGP01000037_1_136 and NZ_JVGP01000037_1_137 and NZ_JVGP01000037_1_138

41. Iron  III  dicitrate transport via ABC system
   ATP [cytosol] + H2O [cytosol] + 2 Citrate [extracellular space] + Fe3+ [extracellular space] → ADP [cytosol] + 2 Citrate [cytosol] + Fe3+ [cytosol] + H+ [cytosol] + Phosphate [cytosol]
   Genes: NZ_JVGP01000033_1_126

42. Folate transport via proton simport
   H+ [extracellular space] + Folate [extracellular space] ⇌ H+ [cytosol] + Folate [cytosol]

43. D-fructose transport via PEP:Pyr PTS
   Phosphoenolpyruvate [cytosol] + D-Fructose [extracellular space] → D-Fructose 1-phosphate [cytosol] + Pyruvate [cytosol]
   Genes: NZ_JVGP01000013_1_2 or (NZ_JVGP01000013_1_2 and NZ_JVGP01000029_1_26 and NZ_JVGP01000029_1_27) or (NZ_JVGP01000016_1_69 and NZ_JVGP01000029_1_26 and NZ_JVGP01000029_1_27 and NZ_JVGP01000035_1_31 and NZ_JVGP01000035_1_34 and NZ_JVGP01000036_1_18)

44. D-galactose transport via ABC system, EC 3.6.3.17
   ATP [cytosol] + H2O [cytosol] + D-Galactose [extracellular space] → ADP [cytosol] + D-Galactose [cytosol] + H+ [cytosol] + Phosphate [cytosol]
   Genes: NZ_JVGP01000013_1_64

45. Galactomannan transport via ABC system
   ATP [cytosol] + H2O [cytosol] + Galactomannan(n=4 repeat units mannose, alpha-1,4 man) [extracellular space] → ADP [cytosol] + H+ [cytosol] + Phosphate [cytosol] + Galactomannan(n=4 repeat units mannose, alpha-1,4 man) [cytosol]
   Genes: NZ_JVGP01000009_1_2 and NZ_JVGP01000025_1_2 and NZ_JVGP01000025_1_4

46. Galactomannan transport via ABC system
   ATP [cytosol] + H2O [cytosol] + Galactomannan(n=6 repeat units mannose, alpha-1,4 man) [extracellular space] → ADP [cytosol] + H+ [cytosol] + Phosphate [cytosol] + Galactomannan(n=6 repeat units mannose, alpha-1,4 man) [cytosol]
   Genes: NZ_JVGP01000009_1_2 and NZ_JVGP01000025_1_2 and NZ_JVGP01000025_1_4

47. D galactose transport in via proton symport
   D-Galactose [extracellular space] + H+ [extracellular space] → D-Galactose [cytosol] + H+ [cytosol]
   Genes: NZ_JVGP01000029_1_49

48. Galactitol transport via PEP:Pyr PTS
   Phosphoenolpyruvate [cytosol] + Galactitol [extracellular space] → Galactitol 1-phosphate [cytosol] + Pyruvate [cytosol]
   Genes: NZ_JVGP01000013_1_105 and NZ_JVGP01000013_1_107

49. D-glucosamine transport via PEP:Pyr PTS
   Phosphoenolpyruvate [cytosol] + D-Glucosamine [extracellular space] → D-Glucosamine 6-phosphate [cytosol] + Pyruvate [cytosol]
   Genes: (NZ_JVGP01000029_1_26 and NZ_JVGP01000029_1_27 and NZ_JVGP01000033_1_80) or (NZ_JVGP01000036_1_17 and NZ_JVGP01000036_1_18 and NZ_JVGP01000036_1_19)

50. Gamma butyrobetaine transport in via ABC system
   ATP [cytosol] + H2O [cytosol] + Gamma-butyrobetaine [extracellular space] → ADP [cytosol] + Gamma-butyrobetaine [cytosol] + H+ [cytosol] + Phosphate [cytosol]
   Genes: NZ_JVGP01000030_1_9

51. Glucomannan transport via ABC system
   ATP [cytosol] + H2O [cytosol] + Glucomannan (n=4 repeat units, glc beta-1,4 man) [extracellular space] → ADP [cytosol] + H+ [cytosol] + Phosphate [cytosol] + Glucomannan (n=4 repeat units, glc beta-1,4 man) [cytosol]
   Genes: NZ_JVGP01000009_1_2 and NZ_JVGP01000025_1_2 and NZ_JVGP01000025_1_4

52. Glucomannan transport via ABC system
   ATP [cytosol] + H2O [cytosol] + Glucomannan (n=6 repeat units, glc beta-1,4 man) [extracellular space] → ADP [cytosol] + H+ [cytosol] + Phosphate [cytosol] + Glucomannan (n=6 repeat units, glc beta-1,4 man) [cytosol]
   Genes: NZ_JVGP01000009_1_2 and NZ_JVGP01000025_1_2 and NZ_JVGP01000025_1_4

53. D-gluconate transport via proton symport, reversible
   D-Gluconate [extracellular space] + H+ [extracellular space] ⇌ D-Gluconate [cytosol] + H+ [cytosol]

54. D-glucose transport via PEP:Pyr PTS
   Phosphoenolpyruvate [cytosol] + D-Glucose [extracellular space] → D-Glucose 6-phosphate [cytosol] + Pyruvate [cytosol]
   Genes: NZ_JVGP01000033_1_80 or (NZ_JVGP01000029_1_26 and NZ_JVGP01000029_1_27 and NZ_JVGP01000033_1_80) or (NZ_JVGP01000036_1_17 and NZ_JVGP01000036_1_18 and NZ_JVGP01000036_1_19)

55. L-glutamine transport via ABC system, EC 3.6.3.21
   ATP [cytosol] + H2O [cytosol] + L-Glutamine [extracellular space] → ADP [cytosol] + L-Glutamine [cytosol] + H+ [cytosol] + Phosphate [cytosol]
   Genes: NZ_JVGP01000013_1_43 or NZ_JVGP01000016_1_28 or NZ_JVGP01000036_1_53 or (NZ_JVGP01000030_1_24 and NZ_JVGP01000033_1_51)

56. L-glutamate transport via ABC system, EC 3.6.3.21
   ATP [cytosol] + H2O [cytosol] + L-Glutamate [extracellular space] → ADP [cytosol] + L-Glutamate [cytosol] + H+ [cytosol] + Phosphate [cytosol]
   Genes: NZ_JVGP01000029_1_77 or (NZ_JVGP01000013_1_43 and NZ_JVGP01000025_1_16)

57. Glycine transport via ABC system
   ATP [cytosol] + H2O [cytosol] + Glycine [periplasm] → ADP [cytosol] + Glycine [cytosol] + H+ [cytosol] + Phosphate [cytosol]
   Genes: NZ_JVGP01000033_1_13

58. Glycine betaine transport via ABC system
   ATP [cytosol] + H2O [cytosol] + Glycine betaine [extracellular space] → ADP [cytosol] + Glycine betaine [cytosol] + H+ [cytosol] + Phosphate [cytosol]
   Genes: NZ_JVGP01000016_1_28 or NZ_JVGP01000030_1_9 or (NZ_JVGP01000030_1_10 and NZ_JVGP01000030_1_9)

59. Glycine betaine transport via proton symport, reversible
   Glycine betaine [extracellular space] + H+ [extracellular space] ⇌ Glycine betaine [cytosol] + H+ [cytosol]

60. Sn-Glycerol 3-phosphate transport via ABC system, EC 3.6.3.20
   ATP [cytosol] + H2O [cytosol] + Glycerol 3-phosphate [extracellular space] → ADP [cytosol] + Glycerol 3-phosphate [cytosol] + H+ [cytosol] + Phosphate [cytosol]
   Genes: (NZ_JVGP01000012_1_67 and NZ_JVGP01000013_1_163) or (NZ_JVGP01000004_1_14 and NZ_JVGP01000016_1_19 and NZ_JVGP01000016_1_20) or (NZ_JVGP01000012_1_67 and NZ_JVGP01000012_1_69 and NZ_JVGP01000016_1_19)

61. Glycerol transport via uniport (facilitated diffusion)
   Glycerol [extracellular space] → Glycerol [cytosol]
   Genes: NZ_JVGP01000022_1_38

62. GMP transport inout via proton symport
   GMP [extracellular space] + H+ [extracellular space] ⇌ GMP [cytosol] + H+ [cytosol]

63. Bicarbonate transport via ABC
   ATP [cytosol] + H2O [cytosol] + Bicarbonate [extracellular space] → ADP [cytosol] + H+ [cytosol] + Bicarbonate [cytosol] + Phosphate [cytosol]

64. Hexadecanoate transport via proton symport
   H+ [periplasm] + Hexadecanoate (n-C16:0) [periplasm] → H+ [cytosol] + Hexadecanoate (n-C16:0) [cytosol]
   Genes: NZ_JVGP01000035_1_39

65. Heme transport via ABC system, EC 3.6.3.41
   ATP [cytosol] + H2O [cytosol] + Protoheme [extracellular space] → ADP [cytosol] + H+ [cytosol] + Protoheme [cytosol] + Phosphate [cytosol]

66. L-histidine transport via ABC system, EC 3.6.3.21
   ATP [cytosol] + H2O [cytosol] + L-Histidine [extracellular space] → ADP [cytosol] + H+ [cytosol] + L-Histidine [cytosol] + Phosphate [cytosol]
   Genes: NZ_JVGP01000037_1_255

67. Ydroxyphenylacetate transport in via proton symporter
   H+ [extracellular space] + 4-Hydroxyphenylacetate [extracellular space] ⇌ H+ [cytosol] + 4-Hydroxyphenylacetate [cytosol]

68. Hydroquinone transport inout via proton symport
   H+ [extracellular space] + Hydroquinone [extracellular space] ⇌ H+ [cytosol] + Hydroquinone [cytosol]

69. Indoleacetaldehyde transport  extracellular
   Indole 3 acetaldehyde [cytosol] ⇌ Indole 3 acetaldehyde [extracellular space]

70. L-isoleucine transport via ABC system
   ATP [cytosol] + H2O [cytosol] + L-Isoleucine [extracellular space] → ADP [cytosol] + H+ [cytosol] + L-Isoleucine [cytosol] + Phosphate [cytosol]
   Genes: (NZ_JVGP01000033_1_145 and NZ_JVGP01000033_1_146 and NZ_JVGP01000033_1_147) or (NZ_JVGP01000033_1_144 and NZ_JVGP01000033_1_145 and NZ_JVGP01000033_1_146 and NZ_JVGP01000033_1_147)

71. L isoleucine reversible transport via proton symport
   H+ [extracellular space] + L-Isoleucine [extracellular space] ⇌ H+ [cytosol] + L-Isoleucine [cytosol]
   Genes: NZ_JVGP01000037_1_146

72. Inositol transport in via ABC transport
   ATP [cytosol] + H2O [cytosol] + Myo-Inositol [extracellular space] → ADP [cytosol] + H+ [cytosol] + Myo-Inositol [cytosol] + Phosphate [cytosol]
   Genes: NZ_JVGP01000016_1_28 and NZ_JVGP01000016_1_65

73. Inositol transport in via proton symport
   H+ [extracellular space] + Myo-Inositol [extracellular space] ⇌ H+ [cytosol] + Myo-Inositol [cytosol]

74. Potassium transport via uniport (facilitated diffusion)
   Potassium [extracellular space] → Potassium [cytosol]
   Genes: NZ_JVGP01000014_1_35

75. Lactose transport via PEP:Pyr PTS
   Phosphoenolpyruvate [cytosol] + Lactose [extracellular space] → Pyruvate [cytosol] + Lactose-6-phosphate [cytosol]
   Genes: NZ_JVGP01000013_1_98 and NZ_JVGP01000013_1_99

76. Lactose transport via ABC system (import)
   ATP [cytosol] + H2O [cytosol] + Lactose [extracellular space] → ADP [cytosol] + H+ [cytosol] + Lactose [cytosol] + Phosphate [cytosol]
   Genes: NZ_JVGP01000013_1_176 or (NZ_JVGP01000012_1_67 and NZ_JVGP01000012_1_68)

77. Cysteate transport via ABC system
   ATP [cytosol] + H2O [cytosol] + L-Cysteate [extracellular space] → ADP [cytosol] + H+ [cytosol] + Phosphate [cytosol] + L-Cysteate [cytosol]
   Genes: NZ_JVGP01000019_1_70

78. L-leucine transport via ABC system
   ATP [cytosol] + H2O [cytosol] + L-Leucine [extracellular space] → ADP [cytosol] + H+ [cytosol] + L-Leucine [cytosol] + Phosphate [cytosol]
   Genes: (NZ_JVGP01000033_1_145 and NZ_JVGP01000033_1_146 and NZ_JVGP01000033_1_147) or (NZ_JVGP01000033_1_144 and NZ_JVGP01000033_1_145 and NZ_JVGP01000033_1_146 and NZ_JVGP01000033_1_147)

79. L leucine reversible transport via proton symport
   H+ [extracellular space] + L-Leucine [extracellular space] ⇌ H+ [cytosol] + L-Leucine [cytosol]
   Genes: NZ_JVGP01000037_1_146

80. L-leucine transport in via sodium symport
   L-Leucine [periplasm] + Sodium [periplasm] ⇌ L-Leucine [cytosol] + Sodium [cytosol]

81. L malate reversible transport via proton symport
   H+ [extracellular space] + L-Malate [extracellular space] ⇌ H+ [cytosol] + L-Malate [cytosol]
   Genes: NZ_JVGP01000012_1_65

82. Namalate symporter
   L-Malate [extracellular space] + Sodium [extracellular space] → L-Malate [cytosol] + Sodium [cytosol]
   Genes: NZ_JVGP01000012_1_65

83. Maltose transport via ABC system, EC 3.6.3.19
   ATP [cytosol] + H2O [cytosol] + Maltose [extracellular space] → ADP [cytosol] + H+ [cytosol] + Maltose [cytosol] + Phosphate [cytosol]
   Genes: (NZ_JVGP01000013_1_161 and NZ_JVGP01000013_1_162) or (NZ_JVGP01000004_1_14 and NZ_JVGP01000016_1_19 and NZ_JVGP01000016_1_20) or (NZ_JVGP01000019_1_45 and NZ_JVGP01000019_1_46 and NZ_JVGP01000019_1_47)

84. MALTHPabc
   ATP [cytosol] + H2O [cytosol] + Maltoheptaose [extracellular space] → ADP [cytosol] + H+ [cytosol] + Maltoheptaose [cytosol] + Phosphate [cytosol]

85. Maltohexaose transport via ABC system
   ATP [cytosol] + H2O [cytosol] + Maltohexaose [extracellular space] → ADP [cytosol] + H+ [cytosol] + Maltohexaose [cytosol] + Phosphate [cytosol]

86. Maltose transport via PEP:Pyr PTS
   Phosphoenolpyruvate [cytosol] + Maltose [extracellular space] → Maltose 6'-phosphate [cytosol] + Pyruvate [cytosol]
   Genes: NZ_JVGP01000029_1_26 and NZ_JVGP01000029_1_27

87. MAN1P transport inout via proton symport
   H+ [extracellular space] + D-Mannose 1-phosphate [extracellular space] ⇌ H+ [cytosol] + D-Mannose 1-phosphate [cytosol]

88. D-mannose transport via PEP:Pyr PTS
   Phosphoenolpyruvate [cytosol] + D-Mannose [extracellular space] → D-Mannose 6-phosphate [cytosol] + Pyruvate [cytosol]
   Genes: (NZ_JVGP01000029_1_26 and NZ_JVGP01000029_1_27) or (NZ_JVGP01000036_1_17 and NZ_JVGP01000036_1_18 and NZ_JVGP01000036_1_19)

89. L-methionine transport via ABC system
   ATP [cytosol] + H2O [cytosol] + L-Methionine [extracellular space] → ADP [cytosol] + H+ [cytosol] + L-Methionine [cytosol] + Phosphate [cytosol]
   Genes: (NZ_JVGP01000033_1_52 and NZ_JVGP01000033_1_54) or (NZ_JVGP01000033_1_54 and NZ_JVGP01000033_1_55) or (NZ_JVGP01000030_1_21 and NZ_JVGP01000030_1_22 and NZ_JVGP01000030_1_24 and NZ_JVGP01000036_1_52)

90. L methionine S oxide transport via ABC system
   ATP [cytosol] + H2O [cytosol] + L Methionine S oxide [extracellular space] → ADP [cytosol] + H+ [cytosol] + Phosphate [cytosol] + L Methionine S oxide [cytosol]
   Genes: (NZ_JVGP01000033_1_54 and NZ_JVGP01000033_1_55) or (NZ_JVGP01000030_1_21 and NZ_JVGP01000030_1_22 and NZ_JVGP01000030_1_24 and NZ_JVGP01000036_1_52)

91. L methionine R oxide transport via ABC system
   ATP [cytosol] + H2O [cytosol] + L methionine R oxide [extracellular space] → ADP [cytosol] + H+ [cytosol] + Phosphate [cytosol] + L methionine R oxide [cytosol]
   Genes: (NZ_JVGP01000033_1_54 and NZ_JVGP01000033_1_55) or (NZ_JVGP01000030_1_21 and NZ_JVGP01000030_1_22 and NZ_JVGP01000030_1_24 and NZ_JVGP01000036_1_52)

92. Magnesium transport via ABC system, EC 3.6.3.2
   ATP [cytosol] + H2O [cytosol] + Magnesium [extracellular space] → ADP [cytosol] + H+ [cytosol] + Magnesium [cytosol] + Phosphate [cytosol]
   Genes: NZ_JVGP01000009_1_23 or NZ_JVGP01000033_1_12

93. Manganese transport via ABC system, EC 3.6.3.35
   ATP [cytosol] + H2O [cytosol] + Mn2+ [extracellular space] → ADP [cytosol] + H+ [cytosol] + Mn2+ [cytosol] + Phosphate [cytosol]
   Genes: NZ_JVGP01000016_1_12 or NZ_JVGP01000028_1_17 or NZ_JVGP01000037_1_255 or NZ_JVGP01000037_1_89 or (NZ_JVGP01000028_1_18 and NZ_JVGP01000028_1_19)

94. Mannitol transport via PEP:Pyr PTS
   Phosphoenolpyruvate [cytosol] + D-Mannitol [extracellular space] → D-Mannitol 1-phosphate [cytosol] + Pyruvate [cytosol]
   Genes: NZ_JVGP01000029_1_26 and NZ_JVGP01000029_1_27

95. Manganese transport in via proton symport
   H+ [extracellular space] + Mn2+ [extracellular space] → H+ [cytosol] + Mn2+ [cytosol]
   Genes: NZ_JVGP01000033_1_188

96. Molybdate transport via ABC system, EC 3.6.3.29
   ATP [cytosol] + H2O [cytosol] + Molybdate [extracellular space] → ADP [cytosol] + H+ [cytosol] + Molybdate [cytosol] + Phosphate [cytosol]
   Genes: NZ_JVGP01000018_1_25

97. Methanesulfonate transport via ABC system
   ATP [cytosol] + H2O [cytosol] + Methanesulfonate [extracellular space] → ADP [cytosol] + H+ [cytosol] + Methanesulfonate [cytosol] + Phosphate [cytosol]
   Genes: NZ_JVGP01000019_1_70

98. Sodium proton antiporter (H:NA is 2)
   Sodium [cytosol] + 2 H+ [extracellular space] → 2 H+ [cytosol] + Sodium [extracellular space]
   Genes: NZ_JVGP01000033_1_118

99. Nickel transport via ABC system, EC 3.6.3.24
   ATP [cytosol] + H2O [cytosol] + Nickel [extracellular space] → ADP [cytosol] + H+ [cytosol] + Nickel [cytosol] + Phosphate [cytosol]
   Genes: NZ_JVGP01000008_1_30 or NZ_JVGP01000008_1_32 or NZ_JVGP01000033_1_54

100. Nitrite transport in via proton symport, reversible
   H+ [extracellular space] + Nitrite [extracellular space] ⇌ H+ [cytosol] + Nitrite [cytosol]
   Genes: NZ_JVGP01000037_1_7

101. O-antigen unit (O5) translocase
   H+ [periplasm] + Undecaprenyl diphosphate galactose-rhamnose-mannose-abequose-acetyl [cytosol] → H+ [cytosol] + Undecaprenyl diphosphate galactose-rhamnose-mannose-abequose-acetyl [periplasm]

102. O-antigen unit (O5) translocase
   Undecaprenyl diphosphate galactose-rhamnose-mannose-abequose-acetyl [periplasm] → Undecaprenyl diphosphate galactose-rhamnose-mannose-abequose-acetyl [extracellular space]

103. Octadecanoate transport via proton symport
   H+ [periplasm] + Octadecanoate (n-C18:0) [periplasm] → H+ [cytosol] + Octadecanoate (n-C18:0) [cytosol]

104. Octadecenoate transport via proton symport
   H+ [periplasm] + Octadecenoate (n-C18:1) [periplasm] → H+ [cytosol] + Octadecenoate (n-C18:1) [cytosol]

105. Ornithine transport in via proton symport
   H+ [extracellular space] + L Ornithine [extracellular space] → H+ [cytosol] + L Ornithine [cytosol]

106. Oxalate transport in via proton symport
   H+ [extracellular space] + Oxalate [extracellular space] → H+ [cytosol] + Oxalate [cytosol]

107. PACt2r
   H+ [extracellular space] + Phenylacetic acid [extracellular space] ⇌ H+ [cytosol] + Phenylacetic acid [cytosol]

108. Pdima translocase
   Phthiocerol dimycocerosate A (Mtb) [cytosol] → Phthiocerol dimycocerosate A (Mtb) [extracellular space]

109. Phosphate transport via ABC system, EC 3.6.3.27
   ATP [cytosol] + H2O [cytosol] + Phosphate [extracellular space] → ADP [cytosol] + H+ [cytosol] + 2 Phosphate [cytosol]
   Genes: NZ_JVGP01000027_1_16 or NZ_JVGP01000027_1_17 or (NZ_JVGP01000027_1_16 and NZ_JVGP01000027_1_17 and NZ_JVGP01000027_1_18 and NZ_JVGP01000027_1_19 and NZ_JVGP01000027_1_20)

110. Phosphate transport in/out via three Na+ symporter
   3 Sodium [extracellular space] + Phosphate [extracellular space] → 3 Sodium [cytosol] + Phosphate [cytosol]
   Genes: NZ_JVGP01000036_1_38

111. L-proline transport via ABC system
   ATP [cytosol] + H2O [cytosol] + L-Proline [extracellular space] → ADP [cytosol] + H+ [cytosol] + Phosphate [cytosol] + L-Proline [cytosol]
   Genes: NZ_JVGP01000030_1_9 or NZ_JVGP01000037_1_20 or (NZ_JVGP01000030_1_10 and NZ_JVGP01000030_1_9)

112. O Phospho L serine transport in via proton symport
   H+ [extracellular space] + O-Phospho-L-serine [extracellular space] ⇌ H+ [cytosol] + O-Phospho-L-serine [cytosol]

113. Putrescine transport via ABC system, EC 3.6.3.31
   ATP [cytosol] + H2O [cytosol] + Putrescine [extracellular space] → ADP [cytosol] + H+ [cytosol] + Phosphate [cytosol] + Putrescine [cytosol]
   Genes: NZ_JVGP01000008_1_45 or NZ_JVGP01000018_1_25 or NZ_JVGP01000019_1_68 or NZ_JVGP01000037_1_255

114. Agmatine/putrescine antiporter (periplasm)
   Putrescine [cytosol] + Agmatine [periplasm] ⇌ Agmatine [cytosol] + Putrescine [periplasm]

115. Raffinose transport in via proton symport
   H+ [extracellular space] + Raffinose [extracellular space] → H+ [cytosol] + Raffinose [cytosol]

116. Riboflavin transport in via proton symport
   H+ [extracellular space] + Riboflavin [extracellular space] → H+ [cytosol] + Riboflavin [cytosol]
   Genes: NZ_JVGP01000033_1_113

117. L-rhamnose transport (ATP-dependent)
   ATP [cytosol] + H2O [cytosol] + L-Rhamnose [extracellular space] → ADP [cytosol] + H+ [cytosol] + Phosphate [cytosol] + L-Rhamnose [cytosol]
   Genes: NZ_JVGP01000025_1_1 and NZ_JVGP01000025_1_2

118. Nicotinamide riboside transport into periplasm
   N Ribosylnicotinamide C11H15N2O5 [extracellular space] → N Ribosylnicotinamide C11H15N2O5 [periplasm]

119. Nicotinamide riboside transport
   N Ribosylnicotinamide C11H15N2O5 [periplasm] → N Ribosylnicotinamide C11H15N2O5 [cytosol]
   Genes: NZ_JVGP01000003_1_25

120. Salicin transport via PEP:Pyr PTS
   Phosphoenolpyruvate [cytosol] + Salicin [extracellular space] → Pyruvate [cytosol] + Salicin 6-phosphate [cytosol]
   Genes: NZ_JVGP01000029_1_26 and NZ_JVGP01000029_1_27

121. L-serine transport via ABC system (periplasm)
   ATP [cytosol] + H2O [cytosol] + L-Serine [periplasm] → ADP [cytosol] + H+ [cytosol] + Phosphate [cytosol] + L-Serine [cytosol]
   Genes: NZ_JVGP01000033_1_13

122. L serine reversible transport via proton symport
   H+ [extracellular space] + L-Serine [extracellular space] ⇌ H+ [cytosol] + L-Serine [cytosol]
   Genes: NZ_JVGP01000036_1_46

123. SKMt2
   H+ [extracellular space] + Shikimate [extracellular space] ⇌ H+ [cytosol] + Shikimate [cytosol]

124. Spermidine transport via ABC system, EC 3.6.3.31
   ATP [cytosol] + H2O [cytosol] + Spermidine [extracellular space] → ADP [cytosol] + H+ [cytosol] + Phosphate [cytosol] + Spermidine [cytosol]
   Genes: NZ_JVGP01000018_1_25 or NZ_JVGP01000019_1_68 or NZ_JVGP01000037_1_255 or (NZ_JVGP01000013_1_128 and NZ_JVGP01000013_1_129 and NZ_JVGP01000013_1_130 and NZ_JVGP01000013_1_131)

125. Sulfur diffusion
   Sulfur [extracellular space] ⇌ Sulfur [cytosol]
   Genes: none (spontaneous)

126. Succinate efflux via proton symport
   H+ [cytosol] + Succinate [cytosol] → H+ [extracellular space] + Succinate [extracellular space]

127. Sucrose transport via PEP:Pyr PTS
   Phosphoenolpyruvate [cytosol] + Sucrose [extracellular space] → Pyruvate [cytosol] + Sucrose 6-phosphate [cytosol]
   Genes: (NZ_JVGP01000029_1_26 and NZ_JVGP01000029_1_27) or (NZ_JVGP01000029_1_26 and NZ_JVGP01000029_1_27 and NZ_JVGP01000033_1_20)

128. Sulfate transport via ABC system, EC 3.6.3.25
   ATP [cytosol] + H2O [cytosol] + Sulfate [extracellular space] → ADP [cytosol] + H+ [cytosol] + Phosphate [cytosol] + Sulfate [cytosol]
   Genes: NZ_JVGP01000013_1_223 or NZ_JVGP01000018_1_25 or NZ_JVGP01000019_1_68

129. Taurine transport via ABC system, EC 3.6.3.36
   ATP [cytosol] + H2O [cytosol] + Taurine [extracellular space] → ADP [cytosol] + H+ [cytosol] + Phosphate [cytosol] + Taurine [cytosol]
   Genes: NZ_JVGP01000019_1_68 or NZ_JVGP01000019_1_70

130. Thiamine transport via ABC system
   ATP [cytosol] + H2O [cytosol] + Thiamin [extracellular space] → ADP [cytosol] + H+ [cytosol] + Phosphate [cytosol] + Thiamin [cytosol]
   Genes: NZ_JVGP01000018_1_25

131. Thymine transport inout via proton symport
   H+ [extracellular space] + Thymine [extracellular space] ⇌ H+ [cytosol] + Thymine [cytosol]

132. L threonine reversible transport via proton symport
   H+ [extracellular space] + L-Threonine [extracellular space] ⇌ H+ [cytosol] + L-Threonine [cytosol]
   Genes: NZ_JVGP01000008_1_5

133. Trehalose transport via PEP:Pyr PTS, EC 2.7.1.69
   Phosphoenolpyruvate [cytosol] + Trehalose [extracellular space] → Pyruvate [cytosol] + Alpha,alpha'-Trehalose 6-phosphate [cytosol]
   Genes: NZ_JVGP01000033_1_128 or (NZ_JVGP01000029_1_26 and NZ_JVGP01000029_1_27 and NZ_JVGP01000033_1_20)

134. L tryptophan reversible transport via proton symport
   H+ [extracellular space] + L-Tryptophan [extracellular space] ⇌ H+ [cytosol] + L-Tryptophan [cytosol]

135. Thiosulfate transport via ABC system, EC 3.6.3.25
   ATP [cytosol] + H2O [cytosol] + Thiosulfate [extracellular space] → ADP [cytosol] + H+ [cytosol] + Phosphate [cytosol] + Thiosulfate [cytosol]
   Genes: NZ_JVGP01000013_1_223 or NZ_JVGP01000018_1_25 or NZ_JVGP01000019_1_68

136. Tetradecanoate transport via proton symport
   H+ [periplasm] + Tetradecanoate (n-C14:0) [periplasm] → H+ [cytosol] + Tetradecanoate (n-C14:0) [cytosol]

137. Trithionate transport
   Trithionate [extracellular space] → Trithionate [periplasm]

138. L tyrosine reversible transport via proton symport
   H+ [extracellular space] + L-Tyrosine [extracellular space] ⇌ H+ [cytosol] + L-Tyrosine [cytosol]

139. Uracil transport in via proton symport
   H+ [extracellular space] + Uracil [extracellular space] → H+ [cytosol] + Uracil [cytosol]
   Genes: NZ_JVGP01000035_1_76

140. Urate permease
   H+ [extracellular space] + Urate [extracellular space] ⇌ H+ [cytosol] + Urate [cytosol]
   Genes: NZ_JVGP01000037_1_129

141. L-valine transport via ABC system
   ATP [cytosol] + H2O [cytosol] + L-Valine [extracellular space] → ADP [cytosol] + H+ [cytosol] + Phosphate [cytosol] + L-Valine [cytosol]
   Genes: (NZ_JVGP01000033_1_145 and NZ_JVGP01000033_1_146 and NZ_JVGP01000033_1_147) or (NZ_JVGP01000033_1_144 and NZ_JVGP01000033_1_145 and NZ_JVGP01000033_1_146 and NZ_JVGP01000033_1_147)

142. L valine reversible transport via proton symport
   H+ [extracellular space] + L-Valine [extracellular space] ⇌ H+ [cytosol] + L-Valine [cytosol]
   Genes: NZ_JVGP01000037_1_146

143. Xanthine transport in via proton symport
   H+ [extracellular space] + Xanthine [extracellular space] → H+ [cytosol] + Xanthine [cytosol]
   Genes: NZ_JVGP01000037_1_129

144. D-xylose transport via ABC system
   ATP [cytosol] + H2O [cytosol] + D-Xylose [extracellular space] → ADP [cytosol] + H+ [cytosol] + Phosphate [cytosol] + D-Xylose [cytosol]
   Genes: NZ_JVGP01000013_1_64 or (NZ_JVGP01000013_1_64 and NZ_JVGP01000033_1_125)

145. D-xylose transport in via proton symport
   H+ [extracellular space] + D-Xylose [extracellular space] → H+ [cytosol] + D-Xylose [cytosol]
   Genes: NZ_JVGP01000029_1_49

146. Zinc transport via ABC system, EC 3.6.3.5
   ATP [cytosol] + H2O [cytosol] + Zinc [extracellular space] → ADP [cytosol] + H+ [cytosol] + Phosphate [cytosol] + Zinc [cytosol]
   Genes: NZ_JVGP01000016_1_12 or NZ_JVGP01000016_1_75 or NZ_JVGP01000025_1_27 or NZ_JVGP01000037_1_255 or NZ_JVGP01000037_1_89 or (NZ_JVGP01000028_1_18 and NZ_JVGP01000028_1_19) or (NZ_JVGP01000012_1_47 and NZ_JVGP01000016_1_10 and NZ_JVGP01000016_1_11)

147. Acetoin transport via ABC system
   ATP [cytosol] + H2O [cytosol] + R Acetoin [extracellular space] → ADP [cytosol] + H+ [cytosol] + Phosphate [cytosol] + R Acetoin [cytosol]
   Genes: NZ_JVGP01000013_1_278 and NZ_JVGP01000013_1_279 and NZ_JVGP01000025_1_27

148. Acetoin efflux  via ABC system
   ATP [cytosol] + H2O [cytosol] + R Acetoin [cytosol] → ADP [cytosol] + H+ [cytosol] + Phosphate [cytosol] + R Acetoin [extracellular space]
   Genes: NZ_JVGP01000013_1_278 and NZ_JVGP01000013_1_279 and NZ_JVGP01000025_1_27

149. Butanediol transport inout via proton symport
   H+ [extracellular space] + R R 2 3 Butanediol [extracellular space] → H+ [cytosol] + R R 2 3 Butanediol [cytosol]

150. R R  butanediol transport
   R R 2 3 Butanediol [cytosol] ⇌ R R 2 3 Butanediol [extracellular space]

151. Cobalt transport via ABC system
   ATP [cytosol] + H2O [cytosol] + Co2+ [extracellular space] → ADP [cytosol] + Co2+ [cytosol] + H+ [cytosol] + Phosphate [cytosol]
   Genes: NZ_JVGP01000008_1_52 or NZ_JVGP01000013_1_90 or (NZ_JVGP01000033_1_65 and NZ_JVGP01000033_1_66) or (NZ_JVGP01000019_1_84 and NZ_JVGP01000019_1_85 and NZ_JVGP01000019_1_86)

152. Cobalt (Co+2) transport via diffusion (extracellular to cytoplasm)
   Co2+ [cytosol] ⇌ Co2+ [extracellular space]

153. Copper transport via ABC system, EC 3.6.3.4
   ATP [cytosol] + H2O [cytosol] + Cu2+ [extracellular space] → ADP [cytosol] + Cu2+ [cytosol] + H+ [cytosol] + Phosphate [cytosol]

154. Copper export via ATPase, EC 3.6.3.4
   ATP [cytosol] + Cu2+ [cytosol] + H2O [cytosol] → ADP [cytosol] + H+ [cytosol] + Phosphate [cytosol] + Cu2+ [extracellular space]
   Genes: NZ_JVGP01000008_1_38

155. Formate transport in via proton symport
   Formate [extracellular space] + H+ [extracellular space] → Formate [cytosol] + H+ [cytosol]
   Genes: NZ_JVGP01000037_1_7

156. Formate transport out via proton antiport
   Formate [cytosol] + H+ [extracellular space] → H+ [cytosol] + Formate [extracellular space]
   Genes: NZ_JVGP01000037_1_7

157. Fumarate reversible transport via symport
   Fumarate [extracellular space] + H+ [extracellular space] ⇌ Fumarate [cytosol] + H+ [cytosol]

158. FUMt3
   Fumarate [cytosol] + H+ [extracellular space] → H+ [cytosol] + Fumarate [extracellular space]

159. D-ribose transport via ABC system, EC 3.6.3.17
   ATP [cytosol] + H2O [cytosol] + D-Ribose [extracellular space] → ADP [cytosol] + H+ [cytosol] + Phosphate [cytosol] + D-Ribose [cytosol]
   Genes: NZ_JVGP01000013_1_64 or NZ_JVGP01000018_1_26 or (NZ_JVGP01000012_1_70 and NZ_JVGP01000013_1_90 and NZ_JVGP01000018_1_26) or (NZ_JVGP01000013_1_64 and NZ_JVGP01000016_1_62 and NZ_JVGP01000033_1_125)

160. D ribose transport out via ABC system
   ATP [cytosol] + H2O [cytosol] + D-Ribose [cytosol] → ADP [cytosol] + H+ [cytosol] + Phosphate [cytosol] + D-Ribose [extracellular space]
   Genes: NZ_JVGP01000013_1_64 and NZ_JVGP01000016_1_62 and NZ_JVGP01000033_1_125

Genes: NZ_JVGP01000029_1_26, NZ_JVGP01000029_1_27, NZ_JVGP01000013_1_278, NZ_JVGP01000013_1_279, NZ_JVGP01000025_1_27, NZ_JVGP01000033_1_145, NZ_JVGP01000033_1_146, NZ_JVGP01000033_1_147, NZ_JVGP01000033_1_144, NZ_JVGP01000012_1_68, NZ_JVGP01000016_1_20, NZ_JVGP01000029_1_49, NZ_JVGP01000029_1_77, NZ_JVGP01000019_1_70, NZ_JVGP01000013_1_264, NZ_JVGP01000014_1_41, NZ_JVGP01000028_1_11, NZ_JVGP01000012_1_27, NZ_JVGP01000028_1_12, NZ_JVGP01000016_1_28, NZ_JVGP01000030_1_9, NZ_JVGP01000030_1_10, NZ_JVGP01000008_1_52, NZ_JVGP01000013_1_90, NZ_JVGP01000033_1_65, NZ_JVGP01000033_1_66, NZ_JVGP01000019_1_84, NZ_JVGP01000019_1_85, NZ_JVGP01000019_1_86, NZ_JVGP01000008_1_38, NZ_JVGP01000036_1_46, NZ_JVGP01000025_1_2, NZ_JVGP01000025_1_3, NZ_JVGP01000025_1_4, NZ_JVGP01000025_1_5, NZ_JVGP01000013_1_236, NZ_JVGP01000037_1_261, NZ_JVGP01000013_1_235, NZ_JVGP01000016_1_75, NZ_JVGP01000033_1_120, NZ_JVGP01000037_1_255, NZ_JVGP01000037_1_89, NZ_JVGP01000037_1_136, NZ_JVGP01000037_1_137, NZ_JVGP01000037_1_138, NZ_JVGP01000033_1_126, NZ_JVGP01000037_1_7, NZ_JVGP01000013_1_2, NZ_JVGP01000016_1_69, NZ_JVGP01000035_1_31, NZ_JVGP01000035_1_34, NZ_JVGP01000036_1_18, NZ_JVGP01000013_1_64, NZ_JVGP01000009_1_2, NZ_JVGP01000013_1_105, NZ_JVGP01000013_1_107, NZ_JVGP01000033_1_80, NZ_JVGP01000036_1_17, NZ_JVGP01000036_1_19, NZ_JVGP01000013_1_43, NZ_JVGP01000036_1_53, NZ_JVGP01000030_1_24, NZ_JVGP01000033_1_51, NZ_JVGP01000025_1_16, NZ_JVGP01000033_1_13, NZ_JVGP01000012_1_67, NZ_JVGP01000013_1_163, NZ_JVGP01000004_1_14, NZ_JVGP01000016_1_19, NZ_JVGP01000012_1_69, NZ_JVGP01000022_1_38, NZ_JVGP01000035_1_39, NZ_JVGP01000037_1_146, NZ_JVGP01000016_1_65, NZ_JVGP01000014_1_35, NZ_JVGP01000013_1_98, NZ_JVGP01000013_1_99, NZ_JVGP01000013_1_176, NZ_JVGP01000012_1_65, NZ_JVGP01000013_1_161, NZ_JVGP01000013_1_162, NZ_JVGP01000019_1_45, NZ_JVGP01000019_1_46, NZ_JVGP01000019_1_47, NZ_JVGP01000033_1_52, NZ_JVGP01000033_1_54, NZ_JVGP01000033_1_55, NZ_JVGP01000030_1_21, NZ_JVGP01000030_1_22, NZ_JVGP01000036_1_52, NZ_JVGP01000009_1_23, NZ_JVGP01000033_1_12, NZ_JVGP01000016_1_12, NZ_JVGP01000028_1_17, NZ_JVGP01000028_1_18, NZ_JVGP01000028_1_19, NZ_JVGP01000033_1_188, NZ_JVGP01000018_1_25, NZ_JVGP01000033_1_118, NZ_JVGP01000008_1_30, NZ_JVGP01000008_1_32, NZ_JVGP01000027_1_16, NZ_JVGP01000027_1_17, NZ_JVGP01000027_1_18, NZ_JVGP01000027_1_19, NZ_JVGP01000027_1_20, NZ_JVGP01000036_1_38, NZ_JVGP01000037_1_20, NZ_JVGP01000008_1_45, NZ_JVGP01000019_1_68, NZ_JVGP01000018_1_26, NZ_JVGP01000012_1_70, NZ_JVGP01000016_1_62, NZ_JVGP01000033_1_125, NZ_JVGP01000033_1_113, NZ_JVGP01000025_1_1, NZ_JVGP01000003_1_25, NZ_JVGP01000013_1_128, NZ_JVGP01000013_1_129, NZ_JVGP01000013_1_130, NZ_JVGP01000013_1_131, NZ_JVGP01000033_1_20, NZ_JVGP01000013_1_223, NZ_JVGP01000008_1_5, NZ_JVGP01000033_1_128, NZ_JVGP01000035_1_76, NZ_JVGP01000037_1_129, NZ_JVGP01000012_1_47, NZ_JVGP01000016_1_10, NZ_JVGP01000016_1_11